Xylene degradation in Streptococcus pyogenes MGAS1882
Subsystem of Path2Models BMID000000142761, a genome-scale metabolic model of Streptococcus pyogenes MGAS1882. It holds 2 reactions and 2 genes.
The model assigns no subsystems; reactions are grouped by the KEGG pathway of their KEGG reaction, so a group may be only a fragment of its pathway. Arrows are two-way because the pipeline did not curate directions.

reaction | equation | compartment | EC | gene rule | PMID
acetaldehyde:NAD+ oxidoreductase (CoA-acetylating) | H(+) + NADH(2-) + acetyl-CoA(4-) ⇌ CoA + acetaldehyde + NAD(+) | intracellular | 1.2.1.10 | MGAS1882_0060 | -
2-Hydroxy-5-methyl-cis,cis-muconate 2-Oxo-5-methyl-cis-muconate isomerase | 2-Hydroxy-5-methyl-cis,cis-muconate ⇌ 5-methyl-2-oxo-3-hexene-1,6-dioate | intracellular | 5.3.2.- | MGAS1882_0856 | -

Genes: MGAS1882_0060, MGAS1882_0856